Pentose and glucuronate interconversions in Escherichia coli 97 0246
Subsystem of AGORA2 Escherichia coli 97 0246, a genome-scale metabolic model of Escherichia coli 97 0246, version 2.01. It holds 29 reactions and 45 genes.

reaction | equation | compartment | EC | gene rule | PMID
2-dehydro-3-deoxy-D-pentonate aldolase | 2-Dehydro-3-deoxy-L-pentonate <=> glycolaldehyde + Pyruvate | cytosol | - | WP_001198699.1 | -
2-Dehydro-3-deoxy-D-fuconate glycolaldehyde | 2-Dehydro-3-deoxy-D-fuconate <=> (R)-lactaldehyde + Pyruvate | cytosol | - | WP_001198699.1 | -
lacaldehyde reductase (R-propane-1,2-diol forming) | H+ + (R)-lactaldehyde + NADH <=> (R)-propane-1,2-diol + NAD+ | cytosol | 1.1.1.77 | EC970246_RS15315 or WP_000013588.1 | -
arabinose-5-phosphate isomerase | D-ribulose 5-phosphate(2-) <=> D-Arabinose 5-phosphate | cytosol | 5.3.1.13 | EC970246_RS13000 or EC970246_RS15080 | -
ATP:D-arabinose 5-phosphotransferase | D-Arabinose + ATP <=> ADP + D-Arabinose 5-phosphate + H+ | cytosol | - | EC970246_RS09515 | -
altronate hydrolase | D-Altronate => 2-Dehydro-3-deoxy-D-gluconate + H2O | cytosol | 4.2.1.7 | WP_001199376.1 or EC970246_RS13535 | -
2-dehydro-3-deoxygluconokinase | 2-Dehydro-3-deoxy-D-gluconate + ATP => 2-Dehydro-3-deoxy-D-gluconate 6-phosphate + ADP + H+ | cytosol | 2.7.1.178, 2.7.1.45 | EC970246_RS04465 | -
2-deoxy-D-gluconate 3-dehydrogenase | 2-Dehydro-3-deoxy-D-gluconate + NAD+ <=> 2,5-Diketo-3-deoxy-D-gluconate + H+ + NADH | cytosol | - | EC970246_RS15085 or WP_000603513.1 | -
L-arabinose isomerase | L-arabinose <=> L-Ribulose | cytosol | 5.3.1.4 | (WP_000151734.1 or EC970246_RS06845) or (EC970246_RS20865 or EC970246_RS05370 or WP_001170692.1) | -
2-deoxy-D-gluconate 3-dehydrogenase | 2-Deoxy-D-gluconate + NAD+ <=> 3-Dehydro-2-deoxy-D-gluconate + H+ + NADH | cytosol | - | WP_000603513.1 or EC970246_RS15085 | -
D ribose aldose ketose isomerase | D-ribose <=> D-ribulose | cytosol | - | EC970246_RS07930 | -
L-Galactono-1,4-lactone:oxygen 3-oxidoreductase | L-Galactono-1,4-lactone + O2 <=> L-ascorbate + Hydrogen peroxide + H+ | cytosol | - | WP_000853970.1 | -
D-Galactono-1,4-lactone hydroxyacylhydrolase | gamma-D-Galactonolactone + H2O <=> D-Galactonate + H+ | cytosol | - | WP_000152938.1 or WP_000635545.1 | -
ATP:D-galacturonate 1-phosphotransferase | ATP + D-Galacturonate <=> ADP + D-Galacturonate 1-phosphate | cytosol | - | WP_001295424.1 | -
glucuronate isomerase (D-glucuronate) | D-glucuronate <=> D-Fructuronate | cytosol | 5.3.1.12 | EC970246_RS13530 or WP_000187434.1 | -
Mannonate oxidoreductase | D-Mannonate + NAD+ <=> D-Fructuronate + H+ + NADH | cytosol | 1.1.1.57 | EC970246_RS12230 or WP_000208180.1 | -
glucuronate isomerase (D-galacturonate) | D-Galacturonate <=> D-Tagaturonate | cytosol | 5.3.1.12 | EC970246_RS13530 or WP_000187434.1 | -
tagaturonate reductase | D-Altronate + NAD+ <=> H+ + NADH + D-Tagaturonate | cytosol | 1.1.1.58 | EC970246_RS20580 or WP_000854632.1 | -
3-keto-L-gulonate 6-phosphate decarboxylase | 3-keto-L-gulonate-6-phosphate + H+ => CO2 + L-Xylulose 5-phosphate | cytosol | 4.1.1.85 | EC970246_RS02000 | -
L-ribulose-5-phosphate 3-epimerase | L-Ribulose 5-phosphate <=> L-Xylulose 5-phosphate | cytosol | 5.1.3.22, 5.-.-.- | 869670.4.4883_38.peg | -
D-mannonate hydrolyase | D-Mannonate => 2-Dehydro-3-deoxy-D-gluconate + H2O | cytosol | 4.2.1.8 | WP_000438562.1 or EC970246_RS12225 | -
ATP:D-ribulose-5-phosphate 1-phosphotransferase | ATP + D-ribulose 5-phosphate(2-) <=> ADP + H+ + D-Ribulose 1,5-bisphosphate | cytosol | 2.7.1.19 | WP_001274680.1 or EC970246_RS07190 | -
L-ribulose-phosphate 4-epimerase | L-Ribulose 5-phosphate <=> D-xylulose 5-phosphate(2-) | cytosol | 5.1.3.4 | EC970246_RS06850 or WP_001170827.1 or WP_000888666.1 | -
Rhamnulokinase | ATP + L-xylulose <=> ADP + H+ + L-Xylulose 1-phosphate | cytosol | 2.7.1.5 | EC970246_RS19600 or WP_000144051.1 | -
UDP-glucose 4,6-hydro-lyase (UDP-4-dehydro-6-deoxy-D-glucose-forming) | UDPglucose <=> H2O + UDP-4-dehydro-6-deoxy-D-glucose | cytosol | - | EC970246_RS12225 or WP_000438562.1 | -
UDPglucoseNAD+ oxidoreductase | H2O + 2 NAD+ + UDPglucose <=> 3 H+ + 2 NADH + UDP-D-glucuronate | cytosol | 1.1.1.22 | WP_000704875.1 or EC970246_RS05460 | -
xylose isomerase | aldehydo-D-xylose <=> D-xylulose | cytosol | 5.3.1.5 | (WP_001149579.1 or EC970246_RS04670) or (WP_000789975.1 or EC970246_RS03180) | -
3-Dehydro-L-gulonate:NAD+ 2-oxidoreductase | 3-dehydro-L-gulonate + NADP+ <=> (4R,5S)-4,5,6-trihydroxy-2,3-dioxohexanoate + H+ + NADPH | cytosol | 1.1.1.130 | EC970246_RS04720 or EC970246_RS04720 | -
2,3 dioxo-L-gulonate reductase | (4R,5S)-4,5,6-trihydroxy-2,3-dioxohexanoate + H+ + NADH => 3-dehydro-L-gulonate + NAD+ | cytosol | 1.1.1.- | EC970246_RS04720 or EC970246_RS04720 | -